One subsystem of blankName (saracardoso/Metabolic_Models), a genome-scale metabolic model of Homo sapiens: 4034 reactions and 586 genes (part 13 of 21).

2333. MAR00211
   ATP [cytosol] + H2O [cytosol] + physeteric acid [cytosol] → ADP [cytosol] + H+ [cytosol] + physeteric acid [extracellular] + Pi [cytosol]
   Genes: ABCA1

2334. MAR00208
   physeteric acid [extracellular] → physeteric acid [cytosol]
   Genes: SLC27A6 or FABP3 or SLC27A1 or CD36 or SLC27A3 or FABP2 or FABP1 or FABP7 or FABP5 or SLC27A4 or FABP6 or FABP4 or FABP12 or FABP9 Closed in the default model.

2335. MAR09792
   stearate [lysosome] → stearate [cytosol] Closed in the default model.

2336. MAR00253
   ATP [cytosol] + H2O [cytosol] + stearate [cytosol] → ADP [cytosol] + H+ [cytosol] + Pi [cytosol] + stearate [extracellular]
   Genes: ABCA1
   Evidence: PMID 16858612

2337. MAR00248
   stearate [extracellular] → stearate [cytosol]
   Genes: SLC27A6 or FABP3 or SLC27A1 or CD36 or SLC27A3 or FABP2 or FABP1 or FABP7 or FABP5 or SLC27A4 or FABP6 or FABP4 or FABP12 or FABP9
   Evidence: PMID 12883891, 12856180, 11023036, 1554704, 18021224, 4553030, 793184, 8725559, 8781017, 12739169 Closed in the default model.

2338. MAR08941, EC 6.2.1.-
   Na+ [extracellular] + stearate [extracellular] → Na+ [cytosol] + stearate [cytosol]
   Genes: SLC27A6 or SLC27A1 or SLC27A3 or SLC27A4 Closed in the default model.

2339. Uptake of Octadecanoate (N-C18:0)
   ATP [cytosol] + CoA [cytosol] + stearate [extracellular] → AMP [cytosol] + PPi [cytosol] + stearoyl-CoA [cytosol]
   Evidence: PMID 10518211, 20086080, 12856180, 26635907 Closed in the default model.

2340. Fatty Acid Intracellular Transport, EC 2.4.99.7
   stearoyl-CoA [cytosol] → stearoyl-CoA [peroxisome] Closed in the default model.

2341. Transport of Stearoyl Coenzyme A from Cytosol to Peroxisomes
   ATP [cytosol] + H2O [cytosol] + stearoyl-CoA [cytosol] → ADP [cytosol] + H+ [cytosol] + Pi [cytosol] + stearoyl-CoA [peroxisome]
   Genes: ABCD1 Closed in the default model.

2342. MAR09793
   stearidonic acid [lysosome] → stearidonic acid [cytosol]
   Genes: SLC27A5 Closed in the default model.

2343. MAR00355
   ATP [cytosol] + H2O [cytosol] + stearidonic acid [cytosol] → ADP [cytosol] + H+ [cytosol] + Pi [cytosol] + stearidonic acid [extracellular]
   Genes: ABCA1 Closed in the default model.

2344. MAR00352
   stearidonic acid [extracellular] → stearidonic acid [cytosol]
   Genes: SLC27A6 or FABP3 or SLC27A1 or CD36 or SLC27A3 or FABP2 or FABP1 or FABP7 or FABP5 or SLC27A4 or FABP6 or FABP4 or FABP12 or FABP9

2345. MAR09794
   tricosanoic acid [lysosome] → tricosanoic acid [cytosol] Closed in the default model.

2346. MAR00329
   ATP [cytosol] + H2O [cytosol] + tricosanoic acid [cytosol] → ADP [cytosol] + H+ [cytosol] + Pi [cytosol] + tricosanoic acid [extracellular]
   Genes: ABCA1

2347. MAR00326
   tricosanoic acid [extracellular] → tricosanoic acid [cytosol]
   Genes: SLC27A6 or FABP3 or SLC27A1 or CD36 or SLC27A3 or FABP2 or FABP1 or FABP7 or FABP5 or SLC27A4 or FABP6 or FABP4 or FABP12 or FABP9 Closed in the default model.

2348. MAR09795
   tridecylic acid [lysosome] → tridecylic acid [cytosol] Closed in the default model.

2349. MAR00194
   ATP [cytosol] + H2O [cytosol] + tridecylic acid [cytosol] → ADP [cytosol] + H+ [cytosol] + Pi [cytosol] + tridecylic acid [extracellular]
   Genes: ABCA1 Closed in the default model.

2350. MAR00191
   tridecylic acid [extracellular] → tridecylic acid [cytosol]
   Genes: SLC27A6 or FABP3 or SLC27A1 or CD36 or SLC27A3 or FABP2 or FABP1 or FABP7 or FABP5 or SLC27A4 or FABP6 or FABP4 or FABP12 or FABP9

2351. MAR09796
   ximenic acid [lysosome] → ximenic acid [cytosol] Closed in the default model.

2352. MAR00347
   ATP [cytosol] + H2O [cytosol] + ximenic acid [cytosol] → ADP [cytosol] + H+ [cytosol] + Pi [cytosol] + ximenic acid [extracellular]
   Genes: ABCA1 Closed in the default model.

2353. MAR00344
   ximenic acid [extracellular] → ximenic acid [cytosol]
   Genes: SLC27A6 or FABP3 or SLC27A1 or CD36 or SLC27A3 or FABP2 or FABP1 or FABP7 or FABP5 or SLC27A4 or FABP6 or FABP4 or FABP12 or FABP9

2354. MAR00731
   ceramide pool [cytosol] → ceramide pool [Golgi apparatus]
   Genes: CERT1 Closed in the default model.

2355. MAR00732
   CoA [cytosol] → CoA [Golgi apparatus] Closed in the default model.

2356. MAR00918
   UDP-galactose [cytosol] + UMP [Golgi apparatus] ⇌ UDP-galactose [Golgi apparatus] + UMP [cytosol]
   Genes: SLC35A3 or SLC35D2 or SLC35B4 or SLC35D2-HSD17B3

2357. MAR07715
   UMP [cytosol] → UMP [lysosome] Closed in the default model.

2358. MAR07204
   UDP-glucuronate [cytosol] + UMP [Golgi apparatus] ⇌ UDP-glucuronate [Golgi apparatus] + UMP [cytosol]

2359. MAR07433
   UDP-N-acetyl-D-galactosamine [cytosol] + UMP [Golgi apparatus] ⇌ UDP-N-acetyl-D-galactosamine [Golgi apparatus] + UMP [cytosol]
   Genes: SLC35A2

2360. MAR07434
   UDP-N-acetylglucosamine [cytosol] + UMP [Golgi apparatus] ⇌ UDP-N-acetylglucosamine [Golgi apparatus] + UMP [cytosol]
   Genes: SLC35D2 or SLC35D2-HSD17B3

2361. MAR04880
   UDP-glucuronate [cytosol] + UMP [endoplasmic reticulum] ⇌ UDP-glucuronate [endoplasmic reticulum] + UMP [cytosol]
   Genes: SLC35D1
   Evidence: PMID 9759482

2362. MAR08859
   UMP [cytosol] → UMP [endoplasmic reticulum] Closed in the default model.

2363. MAR04879
   UDP-glucose [cytosol] + UMP [endoplasmic reticulum] → UDP-glucose [endoplasmic reticulum] + UMP [cytosol]
   Evidence: PMID 9759482 Closed in the default model.

2364. MAR04881
   UDP-N-acetylglucosamine [cytosol] + UMP [endoplasmic reticulum] → UDP-N-acetylglucosamine [endoplasmic reticulum] + UMP [cytosol]
   Genes: SLC35D2 or SLC35D2-HSD17B3
   Evidence: PMID 12759756, 17466261, 9759482

2365. MAR06385
   UDP-galactose [cytosol] + UMP [endoplasmic reticulum] → UDP-galactose [endoplasmic reticulum] + UMP [cytosol]
   Genes: SLC35A2
   Evidence: PMID 12759756 Closed in the default model.

2366. MAR04892
   H2O [cytosol] ⇌ H2O [Golgi apparatus]

2367. MAR04955
   disialyl-T antigen [Golgi apparatus] → disialyl-T antigen [cytosol] Closed in the default model.

2368. MAR07173
   disialyl-T antigen [cytosol] → disialyl-T antigen [extracellular] Closed in the default model.

2369. MAR07201
   Xyl-L-Ser-[protein] [endoplasmic reticulum] → Xyl-L-Ser-[protein] [Golgi apparatus]

2370. MAR07431
   [protein]-L-serine [cytosol] → [protein]-L-serine [Golgi apparatus] Closed in the default model.

2371. MAR07437
   sialyl-Tn antigen [Golgi apparatus] → sialyl-Tn antigen [cytosol] Closed in the default model.

2372. MAR07184
   sialyl-Tn antigen [cytosol] → sialyl-Tn antigen [extracellular] Closed in the default model.

2373. MAR07693
   CMP [Golgi apparatus] + CMP-N-acetylneuraminate [cytosol] ⇌ CMP [cytosol] + CMP-N-acetylneuraminate [Golgi apparatus]
   Genes: SLC35A1

2374. MAR07740
   PAPS [cytosol] ⇌ PAPS [Golgi apparatus]
   Genes: SLC35B2

2375. MAR07743
   GDP [cytosol] + H+ [cytosol] → GDP [Golgi apparatus] + H+ [Golgi apparatus]
   Genes: KPNA6 or XPO7 or XPO6 Closed in the default model.

2376. MAR07793
   H+ [cytosol] ⇌ H+ [Golgi apparatus]

2377. MAR08084
   cGMP [cytosol] → cGMP [Golgi apparatus] Closed in the default model.

2378. MAR08086
   cAMP [cytosol] → cAMP [Golgi apparatus] Closed in the default model.

2379. MAR08146
   glucosylceramide pool [cytosol] → glucosylceramide pool [Golgi apparatus]
   Genes: CERT1 Closed in the default model.

2380. MAR08153
   gal-glcnac-gal-globoside [cytosol] → gal-glcnac-gal-globoside [Golgi apparatus] Closed in the default model.

2381. MAR08157
   sialyl(1,3)-sialyl(2,6)-galactosylgloboside [cytosol] → sialyl(1,3)-sialyl(2,6)-galactosylgloboside [Golgi apparatus] Closed in the default model.

2382. MAR08160
   sialyl(2,3)-sialyl(2,6)-galactosylgloboside [cytosol] → sialyl(2,3)-sialyl(2,6)-galactosylgloboside [Golgi apparatus] Closed in the default model.

2383. MAR08163
   disialylgalactosylgloboside [cytosol] ⇌ disialylgalactosylgloboside [Golgi apparatus]

2384. MAR08195
   beta-GalNAc-globoside [cytosol] → beta-GalNAc-globoside [Golgi apparatus] Closed in the default model.

2385. MAR08199
   alpha-GalNAc-globoside [cytosol] → alpha-GalNAc-globoside [Golgi apparatus] Closed in the default model.

2386. MAR08205
   D-galactosyl-N-acylsphingosine [cytosol] → D-galactosyl-N-acylsphingosine [Golgi apparatus] Closed in the default model.

2387. MAR08207
   sulfatide galactocerebroside [cytosol] → sulfatide galactocerebroside [Golgi apparatus] Closed in the default model.

2388. MAR08213
   digalactosylceramidesulfate [cytosol] → digalactosylceramidesulfate [Golgi apparatus] Closed in the default model.

2389. MAR08215
   digalactosylceramide [cytosol] → digalactosylceramide [Golgi apparatus] Closed in the default model.

2390. MAR08222
   fucosyl-galactosylgloboside [cytosol] → fucosyl-galactosylgloboside [Golgi apparatus] Closed in the default model.

2391. MAR08230
   9-O-acetylated-GD3 [cytosol] → 9-O-acetylated-GD3 [Golgi apparatus] Closed in the default model.

2392. MAR08232
   9-O-acetylated-GT3 [cytosol] → 9-O-acetylated-GT3 [Golgi apparatus] Closed in the default model.

2393. MAR08241
   SM pool [cytosol] → SM pool [Golgi apparatus] Closed in the default model.

2394. Vesicle Transport of Sphingomyelin from Golgi to Extracellular
   SM pool [Golgi apparatus] → SM pool [extracellular] Closed in the default model.

2395. Endocytosis of Sphingomyelin
   ATP [lysosome] + H2O [lysosome] + SM pool [extracellular] → ADP [lysosome] + H+ [lysosome] + Pi [lysosome] + SM pool [lysosome] Closed in the default model.

2396. MAR08252
   galgalgalthcrm heparan sulfate [cytosol] → galgalgalthcrm heparan sulfate [Golgi apparatus] Closed in the default model.

2397. MAR08265
   fucacgalfucgalacglcgalgluside heparan sulfate [cytosol] → fucacgalfucgalacglcgalgluside heparan sulfate [Golgi apparatus] Closed in the default model.

2398. MAR08269
   fucgalfucgalacglcgalgluside heparan sulfate [cytosol] → fucgalfucgalacglcgalgluside heparan sulfate [Golgi apparatus] Closed in the default model.

2399. MAR08272
   glycolipid [cytosol] → glycolipid [Golgi apparatus] Closed in the default model.

2400. MAR08282
   galfuc12gal14acglcgalgluside heparan sulfate [cytosol] → galfuc12gal14acglcgalgluside heparan sulfate [Golgi apparatus] Closed in the default model.

2401. MAR08289
   type III A glycolipid [cytosol] → type III A glycolipid [Golgi apparatus] Closed in the default model.

2402. MAR08296
   type IIIAb [cytosol] → type IIIAb [Golgi apparatus] Closed in the default model.

2403. MAR08299
   galfucgalacglcgal14acglcgalgluside heparan sulfate [cytosol] → galfucgalacglcgal14acglcgalgluside heparan sulfate [Golgi apparatus] Closed in the default model.

2404. Blood Group Intracellular Transport, EC 3.2.1.23
   galfucgalacglcgal14acglcgalgluside heparan sulfate [Golgi apparatus] → G00083 [cytosol] Closed in the default model.

2405. MAR09646
   G00083 [cytosol] → G00083 [extracellular] Closed in the default model.

2406. MAR08303
   galgalfucfucgalacglcgalacglcgal14acglcgalgluside heparan sulfate [cytosol] → galgalfucfucgalacglcgalacglcgal14acglcgalgluside heparan sulfate [Golgi apparatus] Closed in the default model.

2407. MAR08310
   fucfucfucgalacglc13galacglcgal14acglcgalgluside heparan sulfate [cytosol] → fucfucfucgalacglc13galacglcgal14acglcgalgluside heparan sulfate [Golgi apparatus] Closed in the default model.

2408. MAR08312
   fucfuc132galacglcgal14acglcgalgluside heparan sulfate [cytosol] → fucfuc132galacglcgal14acglcgalgluside heparan sulfate [Golgi apparatus] Closed in the default model.

2409. MAR08314
   fucfucfucgalacglcgal14acglcgalgluside heparan sulfate [cytosol] → fucfucfucgalacglcgal14acglcgalgluside heparan sulfate [Golgi apparatus] Closed in the default model.

2410. MAR08320
   IV3Neu5Ac,III4Fuc-Lc4Cer [cytosol] → IV3Neu5Ac,III4Fuc-Lc4Cer [Golgi apparatus] Closed in the default model.

2411. MAR08323
   lacto-N-fucopentaosyl-III-ceramide [cytosol] → lacto-N-fucopentaosyl-III-ceramide [Golgi apparatus] Closed in the default model.

2412. MAR08328
   3,8-LD1 [cytosol] → 3,8-LD1 [Golgi apparatus] Closed in the default model.

2413. MAR08335
   III3Fuc-nLc6Cer [cytosol] → III3Fuc-nLc6Cer [Golgi apparatus] Closed in the default model.

2414. MAR08338
   VI3NeuAc-nLc6Cer [cytosol] → VI3NeuAc-nLc6Cer [Golgi apparatus] Closed in the default model.

2415. MAR08793
   PAP [Golgi apparatus] → PAP [cytosol]

2416. MAR08834
   Pi [Golgi apparatus] → Pi [cytosol]

2417. MAR08874
   IV3NeuAc,III3Fuc-nLc4Cer [cytosol] → IV3NeuAc,III3Fuc-nLc4Cer [Golgi apparatus] Closed in the default model.

2418. MAR08880
   GD1beta [cytosol] → GD1beta [Golgi apparatus] Closed in the default model.

2419. MAR08882
   GD1c [cytosol] ⇌ GD1c [Golgi apparatus]

2420. MAR08895
   GP1calpha [cytosol] ⇌ GP1calpha [Golgi apparatus]

2421. MAR08897
   GP1c [cytosol] → GP1c [Golgi apparatus] Closed in the default model.

2422. MAR08900
   GQ1balpha [cytosol] ⇌ GQ1balpha [Golgi apparatus]

2423. MAR08902
   GQ1b [cytosol] → GQ1b [Golgi apparatus] Closed in the default model.

2424. MAR08904
   GT1a [cytosol] → GT1a [Golgi apparatus] Closed in the default model.

2425. MAR08920
   mannose [Golgi apparatus] → mannose [cytosol]

2426. MAR09665
   AMP [Golgi apparatus] → AMP [cytosol] Closed in the default model.

2427. MAR09666
   phosphatidate-LD-PC pool [Golgi apparatus] → phosphatidate-LD-PC pool [cytosol] Closed in the default model.

2428. phosphatidate-LD-PC pool transport(Cytosol to Mitochondria)
   phosphatidate-LD-PC pool [cytosol] → phosphatidate-LD-PC pool [mitochondria] Closed in the default model.

2429. MAR09667
   n5m2masn [Golgi apparatus] ⇌ n5m2masn [cytosol]

2430. MAR09648
   n5m2masn [cytosol] ⇌ n5m2masn [extracellular]

2431. MAR09668
   glcnac-alpha-1,4-core 2 [Golgi apparatus] → glcnac-alpha-1,4-core 2 [cytosol] Closed in the default model.

2432. MAR09655
   glcnac-alpha-1,4-core 2 [cytosol] → glcnac-alpha-1,4-core 2 [extracellular] Closed in the default model.

2433. MAR09669
   core 5 [Golgi apparatus] → core 5 [cytosol] Closed in the default model.

2434. MAR09660
   core 5 [cytosol] → core 5 [extracellular] Closed in the default model.

2435. MAR09670
   core 7 [Golgi apparatus] → core 7 [cytosol] Closed in the default model.

2436. MAR09661
   core 7 [cytosol] → core 7 [extracellular] Closed in the default model.

2437. MAR09671
   core 8 [Golgi apparatus] → core 8 [cytosol] Closed in the default model.

2438. MAR09662
   core 8 [cytosol] → core 8 [extracellular] Closed in the default model.

2439. MAR07182
   G00032 [Golgi apparatus] → G00032 [extracellular] Closed in the default model.

2440. MAR07330
   G00022 [Golgi apparatus] → G00022 [extracellular]

2441. MAR07307
   (alpha-D-mannosyl)8-beta-D-mannosyl-diacetylchitobiosyl-L-asparagine (protein) [endoplasmic reticulum] → (alpha-D-mannosyl)8-beta-D-mannosyl-diacetylchitobiosyl-L-asparagine (protein) [Golgi apparatus] Closed in the default model.

2442. MAR01809
   5beta-cholestan-3alpha,7alpha,12alpha-triol [cytosol] ⇌ 5beta-cholestan-3alpha,7alpha,12alpha-triol [endoplasmic reticulum]

2443. MAR00730
   ceramide pool [cytosol] → ceramide pool [endoplasmic reticulum]
   Genes: VAPA or CERT1 or VAPB or CSNK1G2 or PPM1L or PRKD1
   Evidence: PMID 10856719 Closed in the default model.

2444. MAR00768
   glucosylceramide pool [cytosol] → glucosylceramide pool [endoplasmic reticulum]
   Genes: CERT1
   Evidence: PMID 10856719 Closed in the default model.

2445. MAR00771
   SM pool [cytosol] → SM pool [endoplasmic reticulum] Closed in the default model.

2446. MAR00966
   5(S)-HETE [cytosol] → 5(S)-HETE [endoplasmic reticulum] Closed in the default model.

2447. MAR01143
   5-oxo-6-trans-LTB4 [cytosol] ⇌ 5-oxo-6-trans-LTB4 [endoplasmic reticulum]

2448. MAR01189
   5-oxo-(6E)-12-epi-LTB4 [cytosol] ⇌ 5-oxo-(6E)-12-epi-LTB4 [endoplasmic reticulum]

2449. MAR01240
   10,11-dihydro-20-trihydroxy-LTB4 [endoplasmic reticulum] → 10,11-dihydro-20-trihydroxy-LTB4 [cytosol] Closed in the default model.

2450. MAR01252
   20-CoA-20-oxo-LTB4 [cytosol] → 20-CoA-20-oxo-LTB4 [endoplasmic reticulum] Closed in the default model.

2451. MAR01269
   10,11-dihydro-LTB4-CoA [cytosol] → 10,11-dihydro-LTB4-CoA [endoplasmic reticulum] Closed in the default model.

2452. MAR01392, EC 1.14.99.1
   2 H+ [cytosol] + prostaglandin G1 [cytosol] → H2O [endoplasmic reticulum] + prostaglandin H1 [cytosol]
   Genes: PTGS2 or PTGS1 Closed in the default model.

2453. MAR01937
   pregnenolone [cytosol] → pregnenolone [endoplasmic reticulum] Closed in the default model.

2454. MAR01998
   cortisol [cytosol] ⇌ cortisol [endoplasmic reticulum]

2455. MAR02039
   estrone [cytosol] ⇌ estrone [endoplasmic reticulum]

2456. MAR02066
   estrone-2,3-quinone [cytosol] ⇌ estrone-2,3-quinone [endoplasmic reticulum]

2457. MAR02081
   estrone-3,4-quinone [cytosol] ⇌ estrone-3,4-quinone [endoplasmic reticulum]

2458. MAR02092
   17beta-estradiol-3,4-quinone [cytosol] ⇌ 17beta-estradiol-3,4-quinone [endoplasmic reticulum]

2459. MAR02103
   17beta-estradiol-2,3-quinone [cytosol] ⇌ 17beta-estradiol-2,3-quinone [endoplasmic reticulum]

2460. MAR02554
   leukotriene B5 [cytosol] ⇌ leukotriene B5 [endoplasmic reticulum]

2461. MAR03953
   6-phospho-D-gluconate [cytosol] → 6-phospho-D-gluconate [endoplasmic reticulum] Closed in the default model.

2462. MAR04846
   AMP [cytosol] + ATP [endoplasmic reticulum] ⇌ AMP [endoplasmic reticulum] + ATP [cytosol]
   Evidence: PMID 14598172, 18406340, 9759482

2463. MAR04856
   glucose-6-phosphate [cytosol] → glucose-6-phosphate [endoplasmic reticulum]
   Genes: GPI or SLC37A4
   Evidence: PMID 11879177, 12062448 Closed in the default model.

2464. MAR04876
   ribose-5-phosphate [cytosol] ⇌ ribose-5-phosphate [endoplasmic reticulum]

2465. MAR04877
   ribulose-5-phosphate [cytosol] → ribulose-5-phosphate [endoplasmic reticulum]
   Evidence: PMID 16756494 Closed in the default model.

2466. MAR04878
   UDP-glucose [cytosol] → UDP-glucose [endoplasmic reticulum]
   Evidence: PMID 7050120 Closed in the default model.

2467. MAR04883
   H2O [cytosol] ⇌ H2O [endoplasmic reticulum]
   Evidence: PMID 3888072, 4684694

2468. MAR04894
   O2 [cytosol] ⇌ O2 [endoplasmic reticulum]

2469. MAR04906
   ADP [endoplasmic reticulum] + ATP [cytosol] → ADP [cytosol] + ATP [endoplasmic reticulum]
   Genes: NME1-NME2 or NME3 or NME4 or NME5 or NME7 or AK9 or NME6 or NME1 or NME2
   Evidence: PMID 1459, 18406340, 8132483, 14598172

2470. MAR04913
   CoA [cytosol] ⇌ CoA [endoplasmic reticulum]
   Evidence: PMID 14598172

2471. MAR04917
   CO2 [cytosol] ⇌ CO2 [endoplasmic reticulum]
   Evidence: PMID 3888072, 911815

2472. MAR04941
   CMP [cytosol] ⇌ CMP [endoplasmic reticulum]
   Evidence: PMID 7325681

2473. MAR05012
   N-acetyl-D-mannosamine [endoplasmic reticulum] → N-acetyl-D-mannosamine [extracellular] Closed in the default model.

2474. MAR05205
   apoA1 [cytosol] → apoA1 [endoplasmic reticulum]
   Evidence: PMID 12006608 Closed in the default model.

2475. MAR05245
   VLDL [endoplasmic reticulum] → VLDL [extracellular] Closed in the default model.

2476. MAR00006, EC 3.1.1.34, 3.1.1.23
   VLDL → 10385 TAG-VLDL pool + VLDL remnant  (extracellular)
   Genes: MGLL or ABHD12 or SDC1 or HSPG2 or ABHD6 or LPL or GPIHBP1 Closed in the default model.

2477. MAR00007, EC 3.1.1.34
   H2O + TAG-VLDL pool → 1,2-diacylglycerol-VLDL pool + fatty acid-VLDL pool  (extracellular)
   Genes: LPL Closed in the default model.

2478. MAR00008, EC 3.1.1.34
   1,2-diacylglycerol-VLDL pool + H2O → 1-acylglycerol-VLDL pool + fatty acid-VLDL pool  (extracellular)
   Genes: LPL Closed in the default model.

2479. MAR00009
   1-acylglycerol-VLDL pool [extracellular] → 1-acylglycerol-VLDL pool [cytosol] Closed in the default model.

2480. Triacylglycerol Transport, EC 3.1.6.2
   TAG-VLDL pool [extracellular] → TAG-VLDL pool [cytosol] Closed in the default model.

2481. Export of Triglyceride
   TAG-VLDL pool [cytosol] → TAG-VLDL pool [extracellular] Closed in the default model.

2482. TAG-VLDL pool transport (Cytosol to Endoplasmic reticulum)
   TAG-VLDL pool [cytosol] → TAG-VLDL pool [endoplasmic reticulum] Closed in the default model.

2483. MAR05241
   VLDL remnant [extracellular] → VLDL remnant [lysosome]
   Genes: LDLR Closed in the default model.

2484. MAR05342
   H+ [cytosol] + Pi [cytosol] ⇌ H+ [endoplasmic reticulum] + Pi [endoplasmic reticulum]
   Genes: SLC17A7 or SLC17A3
   Evidence: PMID 8691743

2485. MAR05347
   PPi [cytosol] ⇌ PPi [endoplasmic reticulum]
   Evidence: PMID 3031070, 6253473

2486. MAR05354
   CDP-choline [cytosol] → CDP-choline [endoplasmic reticulum] Closed in the default model.

2487. MAR06386
   glucose-6-phosphate [cytosol] + Pi [endoplasmic reticulum] → glucose-6-phosphate [endoplasmic reticulum] + Pi [cytosol]
   Genes: SLC37A4
   Evidence: PMID 12811562

2488. MAR06387
   Na+ [cytosol] + Pi [cytosol] → Na+ [endoplasmic reticulum] + Pi [endoplasmic reticulum]
   Evidence: PMID 17466261 Closed in the default model.

2489. MAR06388
   Pi [endoplasmic reticulum] + PPi [cytosol] → Pi [cytosol] + PPi [endoplasmic reticulum]
   Evidence: PMID 8691743 Closed in the default model.

2490. MAR06425
   alpha-tocotrienol [cytosol] → alpha-tocotrienol [endoplasmic reticulum] Closed in the default model.

2491. MAR06430
   13-carboxy-alpha-tocotrienol [endoplasmic reticulum] → 13-carboxy-alpha-tocotrienol [cytosol] Closed in the default model.

2492. MAR06431
   13-carboxy-alpha-tocotrienol [cytosol] → 13-carboxy-alpha-tocotrienol [mitochondria]

2493. MAR06445
   13-carboxy-gamma-tocotrienol [endoplasmic reticulum] → 13-carboxy-gamma-tocotrienol [cytosol] Closed in the default model.

2494. MAR06446
   13-carboxy-gamma-tocotrienol [cytosol] → 13-carboxy-gamma-tocotrienol [mitochondria] Closed in the default model.

2495. MAR06463
   gamma-tocopherol [cytosol] → gamma-tocopherol [endoplasmic reticulum] Closed in the default model.

2496. MAR06468
   13-carboxy-gamma-tocopherol [cytosol] → 13-carboxy-gamma-tocopherol [endoplasmic reticulum] Closed in the default model.

2497. MAR06475
   alpha-tocopherol [cytosol] → alpha-tocopherol [endoplasmic reticulum] Closed in the default model.

2498. MAR06480
   13-carboxy-alpha-tocopherol [endoplasmic reticulum] → 13-carboxy-alpha-tocopherol [cytosol] Closed in the default model.

2499. MAR06481
   13-carboxy-alpha-tocopherol [cytosol] → 13-carboxy-alpha-tocopherol [mitochondria]

2500. MAR07257
   dolichyl-phosphate [endoplasmic reticulum] → dolichyl-phosphate [cytosol]

2501. MAR07262
   dolichol [cytosol] → dolichol [endoplasmic reticulum] Closed in the default model.

2502. MAR07272
   dolichyl-phosphate-D-mannose [cytosol] → dolichyl-phosphate-D-mannose [endoplasmic reticulum]

2503. MAR07273
   G00006 [cytosol] → G00006 [endoplasmic reticulum]

2504. MAR07766
   SAM [cytosol] → SAM [endoplasmic reticulum] Closed in the default model.

2505. MAR07768
   SAH [cytosol] → SAH [endoplasmic reticulum] Closed in the default model.

2506. MAR07772
   NAD+ [endoplasmic reticulum] → NAD+ [cytosol] Closed in the default model.

2507. MAR07776
   NADH [cytosol] → NADH [endoplasmic reticulum] Closed in the default model.

2508. MAR07778
   NADP+ [endoplasmic reticulum] → NADP+ [cytosol] Closed in the default model.

2509. MAR07780
   NADPH [cytosol] → NADPH [endoplasmic reticulum] Closed in the default model.

2510. MAR07789
   FADH2 [cytosol] → FADH2 [endoplasmic reticulum]

2511. MAR07791
   FAD [endoplasmic reticulum] → FAD [cytosol]

2512. MAR07929
   11-deoxycortisol [cytosol] → 11-deoxycortisol [endoplasmic reticulum] Closed in the default model.

2513. MAR07933
   11-deoxycorticosterone [cytosol] → 11-deoxycorticosterone [endoplasmic reticulum] Closed in the default model.

2514. MAR07947
   pregnenolone sulfate [cytosol] → pregnenolone sulfate [endoplasmic reticulum] Closed in the default model.

2515. MAR07953
   dehydroepiandrosterone [cytosol] → dehydroepiandrosterone [endoplasmic reticulum] Closed in the default model.

2516. MAR07956
   testosterone [cytosol] ⇌ testosterone [endoplasmic reticulum]

2517. MAR07960
   6beta-hydroxytestosterone [cytosol] → 6beta-hydroxytestosterone [endoplasmic reticulum] Closed in the default model.

2518. MAR07963
   estrone-glucuronide [cytosol] → estrone-glucuronide [endoplasmic reticulum] Closed in the default model.

2519. MAR07966
   androsterone-glucuronide [cytosol] ⇌ androsterone-glucuronide [endoplasmic reticulum]

2520. MAR07969
   estradiol-17beta [cytosol] ⇌ estradiol-17beta [endoplasmic reticulum]

2521. MAR07981
   etiocholan-3alpha-ol-17-one 3-glucuronide [cytosol] ⇌ etiocholan-3alpha-ol-17-one 3-glucuronide [endoplasmic reticulum]

2522. MAR07983
   estriol [cytosol] ⇌ estriol [endoplasmic reticulum]

2523. MAR07985
   16-glucuronide-estriol [cytosol] ⇌ 16-glucuronide-estriol [endoplasmic reticulum]

2524. MAR07988
   5-alpha-dihydrotestosterone [cytosol] ⇌ 5-alpha-dihydrotestosterone [endoplasmic reticulum]

2525. MAR07989
   5alpha-dihydrotestosterone-glucuronide [cytosol] ⇌ 5alpha-dihydrotestosterone-glucuronide [endoplasmic reticulum]

2526. MAR08030
   N6,N6,N6-trimethyl-L-lysine [endoplasmic reticulum] → N6,N6,N6-trimethyl-L-lysine [cytosol]

2527. Transport of N6, N6, N6-Trimethyl-L-Lysine, Diffusion
   N6,N6,N6-trimethyl-L-lysine [cytosol] ⇌ N6,N6,N6-trimethyl-L-lysine [extracellular]

2528. MAR08058
   ebastine [cytosol] → ebastine [endoplasmic reticulum] Closed in the default model.

2529. MAR08060
   hydroxylated-ebastine [cytosol] → hydroxylated-ebastine [endoplasmic reticulum] Closed in the default model.

2530. MAR08234
   sphingosine-1-phosphate [cytosol] ⇌ sphingosine-1-phosphate [endoplasmic reticulum]

2531. MAR08236
   sphingosine [cytosol] → sphingosine [endoplasmic reticulum] Closed in the default model.

2532. MAR08239
   sphinganine-1-phosphate [cytosol] → sphinganine-1-phosphate [endoplasmic reticulum] Closed in the default model.

2533. MAR08347
   L-gulono-1,4-lactone [cytosol] → L-gulono-1,4-lactone [endoplasmic reticulum] Closed in the default model.

2534. MAR08350
   D-glucurono-6,3-lactone [cytosol] → D-glucurono-6,3-lactone [endoplasmic reticulum] Closed in the default model.

2535. MAR08351
   L-gulonate [endoplasmic reticulum] → L-gulonate [cytosol]

2536. MAR08358
   acetaldehyde [cytosol] ⇌ acetaldehyde [endoplasmic reticulum]

2537. MAR08382
   glucosaminyl-acylphosphatidylinositol [cytosol] → glucosaminyl-acylphosphatidylinositol [endoplasmic reticulum]

2538. MAR08594
   androsterone [cytosol] ⇌ androsterone [endoplasmic reticulum]

2539. MAR08715
   retinoyl-glucuronide [endoplasmic reticulum] → retinoyl-glucuronide [cytosol]

2540. MAR08714
   retinoyl-glucuronide [cytosol] → retinoyl-glucuronide [extracellular]

2541. MAR08716
   13-cis-retinoate [cytosol] → 13-cis-retinoate [endoplasmic reticulum]

2542. MAR08719
   13-cis-retinoyl-glucuronide [endoplasmic reticulum] → 13-cis-retinoyl-glucuronide [cytosol] Closed in the default model.

2543. MAR08718
   13-cis-retinoyl-glucuronide [cytosol] → 13-cis-retinoyl-glucuronide [extracellular]

2544. MAR08851
   testosterone glucuronide [cytosol] ⇌ testosterone glucuronide [endoplasmic reticulum]

2545. MAR08855
   thromboxane A2 [cytosol] → thromboxane A2 [endoplasmic reticulum] Closed in the default model.

2546. MAR08906
   4-hydroxy-17beta-estradiol [cytosol] → 4-hydroxy-17beta-estradiol [endoplasmic reticulum] Closed in the default model.

2547. MAR08919
   mannose [endoplasmic reticulum] → mannose [cytosol]

2548. MAR09625
   1,2-diacylglycerol-LD-PE pool [endoplasmic reticulum] → 1,2-diacylglycerol-LD-PE pool [cytosol]

2549. MAR09626
   sulfate [endoplasmic reticulum] → sulfate [cytosol] Closed in the default model.

2550. MAR09627
   LacCer pool [endoplasmic reticulum] → LacCer pool [cytosol] Closed in the default model.

2551. MAR09640
   LacCer pool [cytosol] ⇌ LacCer pool [extracellular]

2552. MAR08202
   LacCer pool [cytosol] ⇌ LacCer pool [lysosome]

2553. MAR08145
   LacCer pool [cytosol] ⇌ LacCer pool [Golgi apparatus]

2554. MAR09628
   GSSG [endoplasmic reticulum] ⇌ GSSG [cytosol]

2555. Oxidized Glutathione Irreversible Active Transport (Rbc)
   ATP [cytosol] + GSSG [cytosol] + H2O [cytosol] → ADP [cytosol] + GSSG [extracellular] + H+ [cytosol] + Pi [cytosol]
   Evidence: PMID 21749716 Closed in the default model.

2556. MAR09629
   gpi_sig [endoplasmic reticulum] ⇌ gpi_sig [cytosol]

2557. MAR09635
   gpi_sig [cytosol] ⇌ gpi_sig [extracellular]

2558. MAR09630
   m3gacpail_prot heparan sulfate [endoplasmic reticulum] ⇌ m3gacpail_prot heparan sulfate [cytosol]

2559. MAR09658
   m3gacpail_prot heparan sulfate [cytosol] ⇌ m3gacpail_prot heparan sulfate [extracellular]

2560. MAR09631
   mem2emgacpail_prot heparan sulfate [endoplasmic reticulum] ⇌ mem2emgacpail_prot heparan sulfate [cytosol]

2561. MAR09663
   mem2emgacpail_prot heparan sulfate [cytosol] ⇌ mem2emgacpail_prot heparan sulfate [extracellular]

2562. MAR09632
   dem2emgacpail_prot heparan sulfate [endoplasmic reticulum] ⇌ dem2emgacpail_prot heparan sulfate [cytosol]

2563. MAR09654
   dem2emgacpail_prot heparan sulfate [cytosol] ⇌ dem2emgacpail_prot heparan sulfate [extracellular]

2564. MAR09633
   dgpi_prot heparan sulfate [endoplasmic reticulum] ⇌ dgpi_prot heparan sulfate [cytosol]

2565. MAR09653
   dgpi_prot heparan sulfate [cytosol] ⇌ dgpi_prot heparan sulfate [extracellular]

2566. MAR09634
   ethanolamine-phosphate [endoplasmic reticulum] ⇌ ethanolamine-phosphate [cytosol]

2567. Transport of Ethanolamine Phosphate
   ethanolamine-phosphate [extracellular] ⇌ ethanolamine-phosphate [cytosol]

2568. MAR09716
   deoxycholoyl-CoA [endoplasmic reticulum] → deoxycholoyl-CoA [cytosol] Closed in the default model.

2569. MAR09724
   phosphatidate-LD-PC pool [endoplasmic reticulum] → phosphatidate-LD-PC pool [cytosol] Closed in the default model.

2570. MAR09732
   glycophosphatidylinositol-(GPI)-anchored-protein-precursor [endoplasmic reticulum] ⇌ glycophosphatidylinositol-(GPI)-anchored-protein-precursor [cytosol]

2571. MAR09731
   glycophosphatidylinositol-(GPI)-anchored-protein-precursor [cytosol] ⇌ glycophosphatidylinositol-(GPI)-anchored-protein-precursor [extracellular]

2572. 10-Formyltetrahydrofolate Mitochondrial Transport via Diffusion
   10-formyl-THF [cytosol] → 10-formyl-THF [mitochondria]
   Evidence: PMID 11375437 Closed in the default model.

2573. 5-Hydroxy-L-Tryptophan Secretion via Secretory Vesicle (ATP Driven), EC 1.13.11.52
   5-hydroxy-L-tryptophan [cytosol] + ATP [cytosol] + H2O [cytosol] → 5-hydroxy-L-tryptophan [extracellular] + ADP [cytosol] + H+ [cytosol] + Pi [cytosol]
   Genes: SLC18A1 or SLC18A2
   Evidence: PMID 12827358, 15383652 Closed in the default model.

2574. Cholesterol Precursor Intracellular Transport
   provitamin D3 [endoplasmic reticulum] → provitamin D3 [cytosol] Closed in the default model.

2575. Transport of Cholesta-5, 7-Dien-3Beta-Ol, Active Transport, EC 3.1.1.4
   ATP [cytosol] + H2O [cytosol] + provitamin D3 [cytosol] → ADP [cytosol] + H+ [cytosol] + Pi [cytosol] + provitamin D3 [extracellular] Closed in the default model.

2576. Transport of Cholesta-5, 7-Dien-3Beta-Ol, Diffusion, EC 3.1.1.4
   provitamin D3 [cytosol] ⇌ provitamin D3 [extracellular]

2577. Acetyl Coenzyme A Transport
   acetyl-CoA [cytosol] → acetyl-CoA [endoplasmic reticulum]
   Genes: SLC33A1 Closed in the default model.

2578. Fatty Acid Intracellular Transport
   (7Z,10Z,13Z,16Z)-docosatetraenoyl-CoA [cytosol] ⇌ (7Z,10Z,13Z,16Z)-docosatetraenoyl-CoA [peroxisome]

2579. Adrenaline Secretion via Secretory Vesicle (ATP Driven)
   adrenaline [cytosol] + ATP [cytosol] + H2O [cytosol] → ADP [cytosol] + adrenaline [extracellular] + H+ [cytosol] + Pi [cytosol]
   Genes: SLC18A1 or SLC18A2
   Evidence: PMID 12827358, 15383652 Closed in the default model.

2580. V-Type ATPase, H+ Transporting, Lysosomal, EC 3.6.3.14
   ATP [cytosol] + H2O [cytosol] → ADP [cytosol] + H+ [lysosome] + Pi [cytosol]
   Genes: ((ATP6V0A4 and ATP6V0E1 and ATP6V0B and ATP6V0D2 and ATP6V0C) or (ATP6V0E1 and ATP6V0B and ATP6V0D2 and ATP6V0A2 and ATP6V0C) or (ATP6V0A4 and ATP6V0E1 and ATP6V0B and ATP6V0D1 and ATP6V0C) or (ATP6V0A1 and ATP6V0E1 and ATP6V0B and ATP6V0D2 and ATP6V0C) or (ATP6V0A1 and ATP6V0E1 and ATP6V0B and ATP6V0D1 and ATP6V0C) or (TCIRG1 and ATP6V0E1 and ATP6V0B and ATP6V0D1 and ATP6V0C) or (ATP6V0E1 and ATP6V0B and ATP6V0D1 and ATP6V0A2 and ATP6V0C) or (TCIRG1 and ATP6V0E1 and ATP6V0B and ATP6V0D2 and ATP6V0C)) and ((ATP6V1H and ATP6V1D and ATP6V1A and ATP6V1F and ATP6V1G1 and ATP6V1B2 and ATP6V1C1 and ATP6V1E2) or (ATP6V1H and ATP6V1D and ATP6V1A and ATP6V1B1 and ATP6V1F and ATP6V1G1 and ATP6V1C1 and ATP6V1E2) or (ATP6V1H and ATP6V1D and ATP6V1A and ATP6V1F and ATP6V1G1 and ATP6V1C2 and ATP6V1B2 and ATP6V1E2) or (ATP6V1H and ATP6V1D and ATP6V1A and ATP6V1F and ATP6V1E1 and ATP6V1G1 and ATP6V1B2 and ATP6V1C1) or (ATP6V1H and ATP6V1D and ATP6V1A and ATP6V1B1 and ATP6V1F and ATP6V1E1 and ATP6V1G1 and ATP6V1C1) or (ATP6V1H and ATP6V1D and ATP6V1A and ATP6V1F and ATP6V1B2 and ATP6V1C1 and ATP6V1G2 and ATP6V1E2) or (ATP6V1H and ATP6V1D and ATP6V1A and ATP6V1F and ATP6V1C2 and ATP6V1B2 and ATP6V1G2 and ATP6V1E2) or (ATP6V1H and ATP6V1D and ATP6V1A and ATP6V1F and ATP6V1E1 and ATP6V1B2 and ATP6V1C1 and ATP6V1G2) or (ATP6V1H and ATP6V1D and ATP6V1A and ATP6V1B1 and ATP6V1F and ATP6V1E1 and ATP6V1G3 and ATP6V1C1) or (ATP6V1H and ATP6V1D and ATP6V1A and ATP6V1F and ATP6V1C2 and ATP6V1B2 and ATP6V1G3 and ATP6V1E2) or (ATP6V1H and ATP6V1D and ATP6V1A and ATP6V1B1 and ATP6V1F and ATP6V1E1 and ATP6V1C2 and ATP6V1G2) or (ATP6V1H and ATP6V1D and ATP6V1A and ATP6V1B1 and ATP6V1F and ATP6V1C2 and ATP6V1G2 and ATP6V1E2) or (ATP6V1H and ATP6V1D and ATP6V1A and ATP6V1B1 and ATP6V1F and ATP6V1E1 and ATP6V1C1 and ATP6V1G2) or (ATP6V1H and ATP6V1D and ATP6V1A and ATP6V1F and ATP6V1B2 and ATP6V1G3 and ATP6V1C1 and ATP6V1E2) or (ATP6V1H and ATP6V1D and ATP6V1A and ATP6V1F and ATP6V1E1 and ATP6V1B2 and ATP6V1G3 and ATP6V1C1) or (ATP6V1H and ATP6V1D and ATP6V1A and ATP6V1B1 and ATP6V1F and ATP6V1C1 and ATP6V1G2 and ATP6V1E2) or (ATP6V1H and ATP6V1D and ATP6V1A and ATP6V1B1 and ATP6V1F and ATP6V1G3 and ATP6V1C1 and ATP6V1E2) or (ATP6V1H and ATP6V1D and ATP6V1A and ATP6V1F and ATP6V1E1 and ATP6V1C2 and ATP6V1B2 and ATP6V1G3) or (ATP6V1H and ATP6V1D and ATP6V1A and ATP6V1F and ATP6V1E1 and ATP6V1C2 and ATP6V1B2 and ATP6V1G2) or (ATP6V1H and ATP6V1D and ATP6V1A and ATP6V1B1 and ATP6V1F and ATP6V1E1 and ATP6V1C2 and ATP6V1G3) or (ATP6V1H and ATP6V1D and ATP6V1A and ATP6V1B1 and ATP6V1F and ATP6V1C2 and ATP6V1G3 and ATP6V1E2) or (ATP6V1H and ATP6V1D and ATP6V1A and ATP6V1B1 and ATP6V1F and ATP6V1G1 and ATP6V1C2 and ATP6V1E2) or (ATP6V1H and ATP6V1D and ATP6V1A and ATP6V1B1 and ATP6V1F and ATP6V1E1 and ATP6V1G1 and ATP6V1C2) or (ATP6V1H and ATP6V1D and ATP6V1A and ATP6V1F and ATP6V1E1 and ATP6V1G1 and ATP6V1C2 and ATP6V1B2))
   Evidence: PMID 10224039, 12628346

2581. Benzoate Transport (Diffusion), EC 3.5.1.6
   benzoate [extracellular] ⇌ benzoate [cytosol]

2582. Benzene Transporter, Endoplasmic Reticulum
   benzoate [cytosol] ⇌ benzoate [endoplasmic reticulum]

2583. Intracellular Transport of Benzoate
   benzoate [cytosol] ⇌ benzoate [mitochondria]

2584. Intracellular Transport, EC 1.1.1.197
   CDP-diacylglycerol-LD-PI pool [cytosol] → CDP-diacylglycerol-LD-PI pool [mitochondria] Closed in the default model.

2585. Fatty Acid Intracellular Transport
   (7Z,10Z,13Z,16Z,19Z)-docosapentaenoyl-CoA [cytosol] → (7Z,10Z,13Z,16Z,19Z)-docosapentaenoyl-CoA [peroxisome] Closed in the default model.

2586. Crmp Hs Transport, EC 2.7.7.15
   ceramide-1P pool [cytosol] ⇌ ceramide-1P pool [extracellular]
   Evidence: PMID 15585321

2587. Carnitine Transport Peroxisome to Mitochondria
   4,8-dimethylnonanoylcarnitine [peroxisome] ⇌ 4,8-dimethylnonanoylcarnitine [mitochondria]
   Evidence: PMID 12814641, 15464416

2588. Bile Acid Intracellular Transport, EC 1.14.19.1
   glycochenodeoxycholate [peroxisome] ⇌ glycochenodeoxycholate [cytosol]

2589. MAR01859
   glycochenodeoxycholate [cytosol] + lepidimoide [cytosol] → glycochenodeoxycholate [extracellular] + lepidimoide [extracellular] Closed in the default model.

2590. Bile Acid Intracellular Transport, EC 1.14.19.1
   glycochenodeoxycholate [extracellular] ⇌ glycochenodeoxycholate [cytosol]

2591. Dihydrofolate Reversible Mitochondrial Transport, EC 2.8.2.2
   dihydrofolate [cytosol] ⇌ dihydrofolate [mitochondria]
   Evidence: PMID 11375437

2592. Lipid, Flip-Flop Intracellular Transport, EC 6.3.2.17
   farnesyl-PP [peroxisome] → farnesyl-PP [cytosol]
   Evidence: PMID 12840657 Closed in the default model.

2593. Transport of Farnesyl Diphosphate into the Endoplasmic Reticulum
   farnesyl-PP [cytosol] ⇌ farnesyl-PP [endoplasmic reticulum]

2594. Lipid, Flip-Flop Intracellular Transport, EC 6.3.2.17
   farnesyl-PP [peroxisome] ⇌ farnesyl-PP [endoplasmic reticulum]
   Evidence: PMID 12121718, 12840657, 14713247

2595. Blood Group Intracellular Transport
   Ley Glycolipid [extracellular] → Ley Glycolipid [cytosol] Closed in the default model.

2596. Blood Group Intracellular Transport
   Ley Glycolipid [Golgi apparatus] → Ley Glycolipid [cytosol] Closed in the default model.

2597. Blood Group Intracellular Transport
   Leb Glycolipid [extracellular] → Leb Glycolipid [cytosol] Closed in the default model.

2598. Blood Group Intracellular Transport, EC 3.2.1.51
   Leb Glycolipid [Golgi apparatus] → Leb Glycolipid [cytosol] Closed in the default model.

2599. Transport of Galactosyl Glucosyl Ceramide, EC 3.2.1.23
   Galactosyl Glucosyl Ceramide [cytosol] ⇌ Galactosyl Glucosyl Ceramide [Golgi apparatus]

Subsystem: Transport reactions